Cardiolipin Biosynthesis CL(8:0/14:0/15:0/i-24:0) (SMP0308907)

Organism: Mus musculus
Category: Metabolite Pathway / Metabolic

Description:
Cardiolipin (CL) is an important component of the inner mitochondrial membrane where it constitutes about 20% of the total lipid composition. It is essential for the optimal function of numerous enzymes that are involved in mitochondrial energy metabolism (Wikipedia). Cardiolipin biosynthesis occurs mainly in the mitochondria, but there also exists an alternative synthesis route for CDP-diacylglycerol that takes place in the endoplasmic reticulum. This second route may supplement this pathway. All membrane-localized enzymes are coloured dark green in the image. First, dihydroxyacetone phosphate (or glycerone phosphate) from glycolysis is used by the cytosolic enzyme glycerol-3-phosphate dehydrogenase [NAD(+)] to synthesize sn-glycerol 3-phosphate. Second, the mitochondrial outer membrane enzyme glycerol-3-phosphate acyltransferase esterifies an acyl-group to the sn-1 position of sn-glycerol 3-phosphate to form 1-acyl-sn-glycerol 3-phosphate (lysophosphatidic acid or LPA). Third, the enzyme 1-acyl-sn-glycerol-3-phosphate acyltransferase converts LPA into phosphatidic acid (PA or 1,2-diacyl-sn-glycerol 3-phosphate) by esterifying an acyl-group to the sn-2 position of the glycerol backbone. PA is then transferred to the inner mitochondrial membrane to continue cardiolipin synthesis. Fourth, magnesium-dependent phosphatidate cytidylyltransferase catalyzes the conversion of PA into CDP-diacylglycerol. Fifth, CDP-diacylglycerol--glycerol-3-phosphate 3-phosphatidyltransferase synthesizes phosphatidylglycerophosphate (PGP). Sixth, phosphatidylglycerophosphatase and protein-tyrosine phosphatase dephosphorylates PGP to form phosphatidylglycerol (PG). Last, cardiolipin synthase catalyzes the synthesis of cardiolipin by transferring a phosphatidyl group from a second CDP-diacylglycerol to PG. It requires a divalent metal cation cofactor.

Reactions among these elements:
1. Dihydroxyacetone phosphate + NADH => Glycerol 3-phosphate + NAD; enzyme: Glycerol-3-phosphate dehydrogenase [NAD(+)], cytoplasmic (Gpd1)
2. Octanoyl-CoA + Glycerol 3-phosphate => Coenzyme A + LysoPA(8:0/0:0); enzyme: Glycerol-3-phosphate acyltransferase (Gpam)
3. LysoPA(8:0/0:0) + Tetradecanoyl-CoA  => Coenzyme A + PA(8:0/14:0); enzyme: 1-Acyl-sn-glycerol-3-phosphate acyltransferase epsilon

Proteins:
Glycerol-3-phosphate dehydrogenase [NAD(+)], cytoplasmic (Gpd1, P13707); Glycerol-3-phosphate dehydrogenase [NAD(+)], cytoplasmic (Gpd1, Q5DTS5); 1-Acyl-sn-glycerol-3-phosphate acyltransferase epsilon (Agpat5, Q9D1E8); 1-acyl-sn-glycerol-3-phosphate acyltransferase epsilon (Agpat5, Q8CGN6); Phosphatidate cytidylyltransferase 2 (Cds2, Q99L43); Phosphatidate cytidylyltransferase 2 (Cds2, Q6NSU1); CDP-diacylglycerol--glycerol-3-phosphate 3-phosphatidyltransferase, mitochondrial (Pgs1, Q8BHF7); CDP-diacylglycerol--glycerol-3-phosphate 3-phosphatidyltransferase, mitochondrial (Pgs1, Q8R4R7); Phosphatidylglycerophosphatase and protein-tyrosine phosphatase 1 (Ptpmt1, Q66GT5); Phosphatidylglycerophosphatase and protein-tyrosine phosphatase 1 (Ptpmt1, Q9D622); Glycerol-3-phosphate acyltransferase; Cardiolipin synthase

Genes in the diagram:
Gpam, Crls1

Metabolites:
Coenzyme A; Cytidine monophosphate; Cytidine triphosphate; Dihydroxyacetone phosphate; Glycerol 3-phosphate; Hydrogen Ion; LysoPA(8:0/0:0); NAD; NADH; Octanoyl-CoA; PA(8:0/14:0); PG(16:0/16:0); Phosphate; Pyrophosphate; Tetradecanoyl-CoA ; Water

References:
PMID 3027100, PMID 3755721, PMID 3015943, PMID 1721057, PMID 16682971, PMID 16141072